One subsystem of Path2Models BMID000000140787, a genome-scale metabolic model of Dyadobacter fermentans (strain ATCC 700827 / DSM 18053 / NS114): 14 reactions and 20 genes.
The model assigns no subsystems; reactions are grouped by the KEGG pathway of their KEGG reaction, so a group may be only a fragment of its pathway. Arrows are two-way because the pipeline did not curate directions.

1. UDP-N-acetylmuramoyl-L-alanyl-D-glutamyl-meso-2,6-diaminoheptanedioate:D-alanyl-D-alanine ligase(ADP-forming), EC 6.3.2.10, 6.3.2.15
   H(+) + UDP-N-acetylmuramoyl-L-alanyl-D-glutamyl-6-carboxy-L-lysyl-D-alanyl-D-alanine + ADP + phosphate <-> UDP-N-acetylmuramoyl-L-alanyl-D-gamma-glutamyl-meso-2,6-diaminoheptanedioate(4-) + ATP + D-alanyl-D-alanine  (intracellular)
   Genes: Dfer_4530 or MetaCyc_GI24_4569_MONOMER

2. D-alanine:D-alanine ligase (ADP-forming), EC 6.3.2.4
   H(+) + D-alanyl-D-alanine + ADP + phosphate <-> 2 D-alanine zwitterion + ATP  (intracellular)
   Genes: Dfer_4937 or MetaCyc_GI24_4979_MONOMER

3. UDP-N-acetylmuramoyl-L-alanyl-D-glutamyl-L-lysine:alanyl-D-alanine ligase (ADP-forming), EC 6.3.2.10
   H(+) + ADP + UDP-N-acetyl-alpha-D-muramoyl-L-alanyl-gamma-D-glutamyl-L-lysyl-D-alanyl-D-alanine + phosphate <-> ATP + D-alanyl-D-alanine + UDP-N-acetylmuramoyl-L-alanyl-D-gamma-glutamyl-L-lysine(3-)  (intracellular)
   Genes: Dfer_4530

4. UDP-N-acetylmuramoyl-L-alanyl-D-glutamate:(L)-meso-2,6-diaminoheptanedioate gamma-ligase (ADP-forming), EC 6.3.2.13
   H(+) + UDP-N-acetylmuramoyl-L-alanyl-D-gamma-glutamyl-meso-2,6-diaminoheptanedioate(4-) + ADP + phosphate <-> ATP + meso-2,6-diaminopimelic acid dizwitterion + UDP-N-acetylmuramoyl-L-alanyl-D-glutamate(4-)  (intracellular)
   Genes: Dfer_3520 or MetaCyc_GI24_3540_MONOMER

5. UDP-N-acetylmuramoyl-L-alanine:D-glutamate ligase(ADP-forming), EC 6.3.2.9
   H(+) + ADP + phosphate + UDP-N-acetylmuramoyl-L-alanyl-D-glutamate(4-) <-> UDP-N-acetylmuramoyl-L-alaninate(3-) + ATP + D-glutamate  (intracellular)
   Genes: Dfer_3490 or MetaCyc_GI24_3510_MONOMER

6. UDP-N-acetylmuramate:L-alanine ligase (ADP-forming), EC 6.3.2.8
   H(+) + UDP-N-acetylmuramoyl-L-alaninate(3-) + ADP + phosphate <-> ATP + L-alanine zwitterion + UDP-N-acetyl-alpha-D-muramate  (intracellular)
   Genes: Dfer_3487 or MetaCyc_GI24_3507_MONOMER

7. UDP-N-acetylmuramate:NADP+ oxidoreductase, EC 1.1.1.158
   H(+) + NADH(2-) + UDP-N-acetyl-3-O-(1-carboxylatovinyl)-alpha-D-glucosamine <-> UDP-N-acetyl-alpha-D-muramate + NAD(+)  (intracellular)
   Genes: Dfer_3956

8. UDP-N-acetylmuramate:NADP+ oxidoreductase, EC 1.1.1.158
   H(+) + UDP-N-acetyl-3-O-(1-carboxylatovinyl)-alpha-D-glucosamine + NADPH <-> NADP(+) + UDP-N-acetyl-alpha-D-muramate  (intracellular)
   Genes: Dfer_3956 or MetaCyc_GI24_3986_MONOMER

9. undecaprenyl-diphosphate phosphohydrolase, EC 3.6.1.27
   H2O + Undecaprenyl diphosphate <-> H(+) + ditrans,octacis-undecaprenyl phosphate + phosphate  (intracellular)
   Genes: Dfer_1245 or MetaCyc_GI24_1251_MONOMER

10. UDPMurAc(oyl-L-Ala-D-gamma-Glu-L-Lys-D-Ala-D-Ala):undecaprenyl-phosphate phospho-N-acetylmuramoyl-pentapeptide-transferase, EC 2.7.8.13
   undecaprenyldiphosphonato-N-acetylmuramoyl-L-alanyl-D-gamma-glutamyl-L-lysyl-D-alanyl-D-alanine + UMP(2-) <-> UDP-N-acetyl-alpha-D-muramoyl-L-alanyl-gamma-D-glutamyl-L-lysyl-D-alanyl-D-alanine + ditrans,octacis-undecaprenyl phosphate  (intracellular)
   Genes: Dfer_3519

11. UDP-N-acetylmuramoyl-L-alanyl-gamma-D-glutamyl-meso-2,6-diaminopimeloyl-D-alanyl-D-alanine:undecaprenyl-phosphate phospho-N-acetylmuramoyl-pentapeptide-transferase, EC 2.7.8.13
   UDP-N-acetylmuramoyl-L-alanyl-D-glutamyl-6-carboxy-L-lysyl-D-alanyl-D-alanine + ditrans,octacis-undecaprenyl phosphate <-> N-acetylmuramoyl-L-alanyl-D-glutamyl-meso-2,6-diaminopimelyl-D-alanyl-D-alanine-diphosphoundecaprenol + UMP(2-)  (intracellular)
   Genes: Dfer_3519 or MetaCyc_GI24_3539_MONOMER

12. UDP-N-acetyl-D-glucosamine:undecaprenyl-diphospho-N-acetylmuramoyl-L-alanyl-gamma-D-glutamyl-meso-2,6-diaminopimeloyl-D-alanyl-D-alanine 4-beta-N-acetylglucosaminlytransferase, EC 2.4.1.227
   H(+) + N-acetylmuramoyl-L-alanyl-D-glutamyl-meso-2,6-diaminopimelyl-D-alanyl-D-alanine-diphosphoundecaprenyl-N-acetylglucosamine + UDP <-> N-acetylmuramoyl-L-alanyl-D-glutamyl-meso-2,6-diaminopimelyl-D-alanyl-D-alanine-diphosphoundecaprenol + UDP-N-acetyl-alpha-D-glucosamine(2-)  (intracellular)
   Genes: Dfer_3488 or MetaCyc_GI24_3508_MONOMER

13. Phosphoenolpyruvate:UDP-N-acetyl-D-glucosamine 1-carboxyvinyl-transferase, EC 2.5.1.7
   UDP-N-acetyl-alpha-D-glucosamine(2-) + phosphoenolpyruvate <-> UDP-N-acetyl-3-O-(1-carboxylatovinyl)-alpha-D-glucosamine + phosphate  (intracellular)
   Genes: Dfer_4252 or MetaCyc_GI24_4291_MONOMER

14. UDP-N-acetyl-D-glucosamine:N-acetyl-alpha-D-muramyl(oyl-L-Ala-gamma-D-Glu-L-Lys-D-Ala-D-Ala)-diphosphoundecaprenol 4-beta-N-acetylglucosaminlytransferase, EC 2.4.1.227
   H(+) + undecaprenyldiphosphonato-N-acetyl-(N-acetylglucosaminyl)muramoyl-L-alanyl-gamma-D-glutamyl-L-lysyl-D-alanyl-D-alanine + UDP <-> undecaprenyldiphosphonato-N-acetylmuramoyl-L-alanyl-D-gamma-glutamyl-L-lysyl-D-alanyl-D-alanine + UDP-N-acetyl-alpha-D-glucosamine(2-)  (intracellular)
   Genes: Dfer_3488 or MetaCyc_GI24_3508_MONOMER

Subsystem: Peptidoglycan biosynthesis